AGORA2 Blautia gnavus ERR171257: Urea cycle
Organism: Blautia gnavus ERR171257
7 reactions and 6 genes.

reaction | equation | compartment | EC | gene rule | PMID
ACGS: N-acetylglutamate synthase | Acetyl-CoA + L-glutamate -> N-acetyl-L-glutamate(2-) + CoA + H+ | cytosol | 2.3.1.1 | ERR171257.contigs.RAST.CDS.2411 | -
ACODAr: Acetylornithine deacetylase, reversible | N(2)-acetyl-L-ornithine + H2O <-> Acetate + Ornithine | cytosol | 3.5.1.14, 3.5.1.16 | ERR171257.contigs.RAST.CDS.548 | -
OCBT: ornithine carbamoyltransferase | Carbamoyl phosphate + Ornithine <-> L-citrulline + H+ + phosphate | cytosol | 2.1.3.3 | ERR171257.contigs.RAST.CDS.547 or ERR171257.contigs.RAST.CDS.413 | -
ORNDC: Ornithine Decarboxylase | H+ + Ornithine -> CO2 + Putrescine | cytosol | 4.1.1.17 | - | -
SPMS: Spermidine Synthase | S-Adenosylmethioninamine + Putrescine -> 5-Methylthioadenosine + H+ + Spermidine | cytosol | 2.5.1.16 | ERR171257.contigs.RAST.CDS.289 | -
AGPR: N-acetyl-g-glutamyl-phosphate reductase | 2-acetamido-5-oxopentanoate + NADP+ + phosphate <-> N-acetyl-L-gamma-glutamyl phosphate(3-) + H+ + NADPH | cytosol | 1.2.1.38 | ERR171257.contigs.RAST.CDS.2409 | -
G5SADs: L-Glutamate 5-Semialdehyde Dehydratase (Spontaneous) | L-Glutamate 5-semialdehyde -> 1-Pyrroline-5-carboxylate + H2O + H+ | cytosol | - | - | -

Genes: ERR171257.contigs.RAST.CDS.2411, ERR171257.contigs.RAST.CDS.548, ERR171257.contigs.RAST.CDS.2409, ERR171257.contigs.RAST.CDS.547, ERR171257.contigs.RAST.CDS.413, ERR171257.contigs.RAST.CDS.289